One subsystem of Leptolyngbya_sp.O-77 (paromita98/RECONSTRUCTION-OF-GENOME-SCALE-METABOLIC-MODEL), a genome-scale metabolic model of an organism or community that the file does not name: 4 reactions and 1 gene.

- Homocysteine + 5-Methyltetrahydropteroyltri-L-glutamate → L-Methionine + Tetrahydropteroyltri-L-glutamate in the cytosol. 5-Methyltetrahydropteroyltri-L-glutamate:L-homocysteine S-methyltransferase (EC 2.1.1.14), no gene assigned.
- H2O + ATP + L-Methionine → PPi + Phosphate + H+ + S-Adenosyl-L-methionine in the cytosol. ATP:L-methionine S-adenosyltransferase (EC 2.5.1.6, 2.4.2.13), encoded by NZ_AP017367_1_3198702_3199925.
- 5-Methyltetrahydropteroyltri-L-glutamate + Selenohomocysteine ⇌ Tetrahydropteroyltri-L-glutamate + Selenomethionine in the cytosol. 5-methyltetrahydropteroyltri-L-glutamate:L-selenohomocysteine Se-methyltransferase (EC 2.1.1.14), no gene assigned.
- H2O + ATP + Selenomethionine → PPi + Phosphate + H+ + Se-Adenosylselenomethionine in the cytosol. ATP:L-selenomethione S-adenosyltransferase (EC 2.5.1.6, 2.4.2.13), encoded by NZ_AP017367_1_3198702_3199925.

Subsystem: S-adenosyl-L-methionine salvage I